Methane metabolism - Streptomyces noursei NK660
KEGG pathway salu00680
Organism: Streptomyces noursei NK660 (Prokaryotes > Bacteria > Actinomycetota > Streptomyces)
Derived from the reference map by orthology, which does not show that the pathway is active here.
Class: Metabolism > Energy metabolism

Methane is metabolized principally by methanotrophs and methanogens in the global carbon cycle. Methanotrophs consume methane as the only source of carbon, while methanogens produce methane as a metabolic byproduct. Methylotrophs, which are microorganisms that can obtain energy for growth by oxidizing one-carbon compounds, such as methanol and methane, are situated between methanotrophs and methanogens. Methanogens can obtain energy for growth by converting a limited number of substrates to methane under anaerobic conditions. Three types of methanogenic pathways are known: CO2 to methane, methanol to methane, and acetate to methane. Methanogens use 2-mercaptoethanesulfonate (CoM; coenzyme M) as the terminal methyl carrier in methanogenesis and have four enzymes for CoM biosynthesis. Coenzyme B-Coenzyme M heterodisulfide reductase (Hdr), requiring for the final reaction steps of methanogenic pathway, is divided into two types: cytoplasmic HdrABC in most methanogens and membrane-bound HdrED in Methanosarcina species. In methanotrophs and methyltrophs methane is oxidized to form formaldehyde, which is at the diverging point for further oxidation to CO2 for energy source and assimilation for biosynthesis. There are three pathways that convert formaldehyde to C2 or C3 compounds: serine pathway, ribulose monophosphate pathway, and xylulose monophosphate pathway. The first two pathways are found in prokaryotes and the third is found in yeast. As a special case of methylotrophs, various amines can be used as carbon sources in trimethylamine metabolism.

Serine biosynthesis, glycerate-3P => serine (module M00020, complete in this genome)
(1) 3-Phospho-D-glycerate => 3-Phosphonooxypyruvate. 3-Phospho-D-glycerate + NAD+ <=> 3-Phosphonooxypyruvate + NADH + H+ (R01513, EC 1.1.1.95). Catalysed by D-3-phosphoglycerate dehydrogenase / 2-oxoglutarate reductase: DC74_6904, DC74_5644.
(2) 3-Phosphonooxypyruvate => O-Phospho-L-serine. O-Phospho-L-serine + 2-Oxoglutarate <=> 3-Phosphonooxypyruvate + L-Glutamate (R04173, EC 2.6.1.52). Catalysed by phosphoserine aminotransferase: DC74_4843.
(3) O-Phospho-L-serine => L-Serine. O-Phospho-L-serine + H2O <=> L-Serine + Orthophosphate (R00582, EC 3.1.3.3). Catalysed by phosphoserine phosphatase: DC74_4255, DC74_2307.

Formaldehyde assimilation, serine pathway (module M00346, partly present)
(1) Glycine => L-Serine. 5,10-Methylenetetrahydrofolate + Glycine + H2O <=> Tetrahydrofolate + L-Serine (R00945, EC 2.1.2.1). Catalysed by glycine hydroxymethyltransferase: DC74_5030, DC74_5476, DC74_5595.
(2) L-Serine => Hydroxypyruvate. L-Serine + Glyoxylate <=> Hydroxypyruvate + Glycine (R00588, EC 2.6.1.45). Catalysed by alanine-glyoxylate transaminase / serine-glyoxylate transaminase / serine-pyruvate transaminase: DC74_226.
(3) Hydroxypyruvate => D-Glycerate. Reaction R01388. No gene is listed for this step.
(4) D-Glycerate => 2-Phospho-D-glycerate. Reaction R08572. No gene is listed for this step.
(5) 2-Phospho-D-glycerate <=> Phosphoenolpyruvate. 2-Phospho-D-glycerate <=> Phosphoenolpyruvate + H2O (R00658, EC 4.2.1.11). Catalysed by enolase 1/2/3: DC74_1881, DC74_3540.
(6) Phosphoenolpyruvate => Oxaloacetate. Orthophosphate + Oxaloacetate <=> H2O + Phosphoenolpyruvate + CO2 (R00345, EC 4.1.1.31). Catalysed by phosphoenolpyruvate carboxylase: DC74_3571.
(7) Oxaloacetate => (S)-Malate. (S)-Malate + NAD+ <=> Oxaloacetate + NADH + H+ (R00342, EC 1.1.1.37). Catalysed by malate dehydrogenase: DC74_5001.
(8) (S)-Malate => L-Malyl-CoA. Reaction R01256. No gene is listed for this step.
(9) L-Malyl-CoA => Glyoxylate. L-Malyl-CoA <=> Acetyl-CoA + Glyoxylate (R00473, EC 4.1.3.24). Catalysed by malyl-CoA/(S)-citramalyl-CoA lyase: DC74_4078.
(10) Glyoxylate => Glycine. Reaction R00588 (DC74_226), as in step 2 of module M00346.

F420 biosynthesis, archaea (module M00378, partly present)
(1) 5-Amino-6-(1-D-ribitylamino)uracil => 5-Amino-5-(4-hydroxybenzyl)-6-(D-ribitylimino)-5,6-dihydrouracil. 5-Amino-6-(1-D-ribitylamino)uracil + L-Tyrosine + S-Adenosyl-L-methionine <=> 5-Amino-5-(4-hydroxybenzyl)-6-(D-ribitylimino)-5,6-dihydrouracil + Iminoglycine + L-Methionine + 5'-Deoxyadenosine (R12161, EC 2.5.1.147). Catalysed by FO synthase: DC74_3703.
(2) 5-Amino-5-(4-hydroxybenzyl)-6-(D-ribitylimino)-5,6-dihydrouracil => 7,8-Didemethyl-8-hydroxy-5-deazariboflavin. 5-Amino-5-(4-hydroxybenzyl)-6-(D-ribitylimino)-5,6-dihydrouracil + S-Adenosyl-L-methionine <=> 7,8-Didemethyl-8-hydroxy-5-deazariboflavin + Ammonia + L-Methionine + 5'-Deoxyadenosine (R12162, EC 4.3.1.32). Catalysed by FO synthase: DC74_3703.
(3) New starting compound: (2S)-2-Phospholactate => (2S)-Lactyl-2-diphospho-5'-guanosine. (2S)-2-Phospholactate + GTP <=> (2S)-Lactyl-2-diphospho-5'-guanosine + Diphosphate (R09397, EC 2.7.7.68). Catalysed by 2-phospho-L-lactate/phosphoenolpyruvate guanylyltransferase: DC74_5687.
(4) (2S)-Lactyl-2-diphospho-5'-guanosine + 7,8-Didemethyl-8-hydroxy-5-deazariboflavin => Coenzyme F420-0. 7,8-Didemethyl-8-hydroxy-5-deazariboflavin + (2S)-Lactyl-2-diphospho-5'-guanosine <=> Coenzyme F420-0 + GMP (R09398, EC 2.7.8.28). Catalysed by LPPG:FO 2-phospho-L-lactate transferase: DC74_3465.
(5) Coenzyme F420-0 => Coenzyme F420-1. Coenzyme F420-0 + GTP + L-Glutamate <=> Coenzyme F420-1 + GDP + Orthophosphate (R09399, EC 6.3.2.31). Catalysed by dehydro coenzyme F420 reductase / coenzyme F420-0:L-glutamate ligase / coenzyme F420-1:gamma-L-glutamate ligase: DC74_3466.
(6) Coenzyme F420-1 => Coenzyme F420. Coenzyme F420-1 + GTP + L-Glutamate <=> Coenzyme F420 + GDP + Orthophosphate (R09400, EC 6.3.2.34). Catalysed by dehydro coenzyme F420 reductase / coenzyme F420-0:L-glutamate ligase / coenzyme F420-1:gamma-L-glutamate ligase: DC74_3466.

Formaldehyde assimilation, ribulose monophosphate pathway (module M00345, partly present)
(1) D-Ribulose 5-phosphate + Formaldehyde => D-arabino-Hex-3-ulose 6-phosphate. Reaction R05338. No gene is listed for this step.
(2) D-arabino-Hex-3-ulose 6-phosphate => D-Fructose 6-phosphate. Reaction R05339. No gene is listed for this step.
(3) D-Fructose 6-phosphate => D-Fructose 1,6-bisphosphate. ATP + D-Fructose 6-phosphate <=> ADP + D-Fructose 1,6-bisphosphate (R00756, EC 2.7.1.11). Catalysed by ATP-dependent phosphofructokinase / diphosphate-dependent phosphofructokinase: DC74_5558, DC74_7288, DC74_2604.
(4) D-Fructose 1,6-bisphosphate <=> D-Glyceraldehyde 3-phosphate. D-Fructose 1,6-bisphosphate <=> Glycerone phosphate + D-Glyceraldehyde 3-phosphate (R01068, EC 4.1.2.13). Catalysed by fructose-bisphosphate aldolase, class II: DC74_6729, DC74_4045.

Further reactions
- 5,10-Methylenetetrahydromethanopterin => 5-Methyl-5,6,7,8-tetrahydromethanopterin. 5,10-Methylenetetrahydromethanopterin + Reduced coenzyme F420 <=> 5-Methyl-5,6,7,8-tetrahydromethanopterin + Coenzyme F420 (R04464, EC 1.5.98.2). Catalysed by 5,10-methylenetetrahydromethanopterin reductase: DC74_6554.
- Acetate <=> Acetyl phosphate. ATP + Acetate <=> ADP + Acetyl phosphate (R00315, EC 2.7.2.1). Catalysed by acetate kinase: DC74_5556.
- Acetyl phosphate <=> Acetyl-CoA. Acetyl-CoA + Orthophosphate <=> CoA + Acetyl phosphate (R00230, EC 2.3.1.8). Catalysed by phosphate acetyltransferase: DC74_5557.
- Acetate <=> Acetyl-CoA. ATP + Acetate + CoA <=> AMP + Diphosphate + Acetyl-CoA (R00235, EC 6.2.1.1). Catalysed by acetyl-CoA synthetase: DC74_4493, DC74_1191.
- D-Glyceraldehyde 3-phosphate => (5-Formylfuran-3-yl)methyl phosphate. (5-Formylfuran-3-yl)methyl phosphate + Orthophosphate + 2 H2O <=> 2 D-Glyceraldehyde 3-phosphate (R10935, EC 4.2.3.153). Catalysed by (5-formylfuran-3-yl)methyl phosphate synthase: DC74_350.
- (2R)-O-Phospho-3-sulfolactate => (2R)-3-Sulfolactate. (2R)-O-Phospho-3-sulfolactate + H2O <=> (2R)-3-Sulfolactate + Orthophosphate (R05789, EC 3.1.3.71). Catalysed by 2-phosphosulfolactate phosphatase: DC74_7672.
- (2R)-3-Sulfolactate => 3-Sulfopyruvate. (2R)-3-Sulfolactate + NAD+ <=> 3-Sulfopyruvate + NADH + H+ (R07136, EC 1.1.1.37). Catalysed by malate dehydrogenase: DC74_5001.
- D-Fructose 1,6-bisphosphate => D-Fructose 6-phosphate. D-Fructose 1,6-bisphosphate + H2O <=> D-Fructose 6-phosphate + Orthophosphate (R00762, EC 3.1.3.11). Catalysed by fructose-1,6-bisphosphatase II: DC74_5218.
- L-Serine => 5,10-Methylenetetrahydromethanopterin. L-Serine + 5,6,7,8-Tetrahydromethanopterin <=> 5,10-Methylenetetrahydromethanopterin + Glycine + H2O (R09099, EC 2.1.2.1). Catalysed by glycine hydroxymethyltransferase: DC74_5030, DC74_5476, DC74_5595.
- 2-Phospho-D-glycerate <=> 3-Phospho-D-glycerate (R01518, EC 5.4.2.11). Catalysed by 2,3-bisphosphoglycerate-dependent phosphoglycerate mutase: DC74_4733.
- Phosphoenolpyruvate => Enolpyruvoyl-2-diphospho-5'-guanosine. Phosphoenolpyruvate + GTP <=> Enolpyruvoyl-2-diphospho-5'-guanosine + Diphosphate (R12646, EC 2.7.7.105). Catalysed by 2-phospho-L-lactate/phosphoenolpyruvate guanylyltransferase: DC74_5687.
- Enolpyruvoyl-2-diphospho-5'-guanosine + 7,8-Didemethyl-8-hydroxy-5-deazariboflavin => Dehydro coenzyme F420-0. Enolpyruvoyl-2-diphospho-5'-guanosine + 7,8-Didemethyl-8-hydroxy-5-deazariboflavin <=> GMP + Dehydro coenzyme F420-0 (R12648, EC 2.7.8.28). Catalysed by LPPG:FO 2-phospho-L-lactate transferase: DC74_3465.
- Dehydro coenzyme F420-0 => Coenzyme F420-0. Coenzyme F420-0 + FMN <=> Dehydro coenzyme F420-0 + Reduced FMN (R12720, EC 1.3.8.17). Catalysed by dehydro coenzyme F420 reductase / coenzyme F420-0:L-glutamate ligase / coenzyme F420-1:gamma-L-glutamate ligase: DC74_3466.
- Formate => CO2. Formate + NAD+ <=> H+ + CO2 + NADH (R00519, EC 1.17.1.9). Catalysed by formate dehydrogenase subunit gamma: DC74_7976.
- Coenzyme F420 => Reduced coenzyme F420. Coenzyme F420 + Hydrogen <=> Reduced coenzyme F420 (R03025, EC 1.12.98.1). Catalysed by coenzyme F420 hydrogenase subunit beta: DC74_399.
- S-(Hydroxymethyl)glutathione => S-Formylglutathione. S-(Hydroxymethyl)glutathione + NAD+ <=> S-Formylglutathione + NADH + H+ (R06983, EC 1.1.1.284). Catalysed by S-(hydroxymethyl)glutathione dehydrogenase / alcohol dehydrogenase: DC74_2784, DC74_2193.

Modules complete in this genome
- Serine biosynthesis, glycerate-3P => serine (M00020)
